iGC535_HCO3High (cristalzucsd/Nitrosomonaseuropaea): Citric Acid Cycle
Organism: an organism or community that the file does not name
9 reactions and 16 genes.
The model file names no subsystems; reactions are grouped by the subsystem or pathway that their identifiers have in BiGG, VMH, KEGG or MetaCyc, so a group may be only a fragment of its pathway.

reaction | equation | compartment | EC | gene rule | PMID
Fumarase | Fumarate + H2O <-> L-Malate | cytosol | 4.2.1.2 | ALW85_RS11935 | -
Malate dehydrogenase | L-Malate + NAD+ <-> H+ + NADH + Oxaloacetate | cytosol | 1.1.1.299, 1.1.1.37 | ALW85_RS04035 | -
Citrate synthase | Acetyl-CoA + H2O + Oxaloacetate -> Citrate + CoA + H+ | cytosol | 2.3.3.1, 2.3.3.16, 2.3.3.3 | ALW85_RS12370 | -
Aconitate hydratase | Citrate <-> Isocitrate | cytosol | 4.2.1.3 | ALW85_RS05225 | -
Isocitrate dehydrogenase (NADP) | Isocitrate + NADP+ <-> 2-Oxoglutarate + CO2 + NADPH | cytosol | 1.1.1.42 | ALW85_RS09005 | -
2-Oxogluterate dehydrogenase | 2-Oxoglutarate + CoA + NAD+ -> CO2 + NADH + Succinyl-CoA | cytosol | 1.2.1.52, 1.2.4.2, 1.8.1.4 | ALW85_RS12380 or ALW85_RS04040 or ALW85_RS11260 or ALW85_RS12095 or (ALW85_RS12375 and ALW85_RS12380) | -
Succinyl-CoA synthetase (ADP-forming) | ATP + CoA + Succinate <-> ADP + Phosphate + Succinyl-CoA | cytosol | 6.2.1.5 | ALW85_RS00270 and ALW85_RS00275 | -
Citrate lyase | Citrate -> Acetate + Oxaloacetate | cytosol | 4.1.3.6 | ALW85_RS09430 | -
Fumarate reductase | Fumarate + Menaquinol 8 -> Menaquinone 8 + Succinate | cytosol | - | ALW85_RS05450 and ALW85_RS05455 and ALW85_RS12360 | -

Genes: ALW85_RS05225, ALW85_RS09430, ALW85_RS12370, ALW85_RS11935, ALW85_RS04035, ALW85_RS12380, ALW85_RS04040, ALW85_RS11260, ALW85_RS12095, ALW85_RS12375, ALW85_RS09005, ALW85_RS00270, ALW85_RS00275, ALW85_RS05450, ALW85_RS05455, ALW85_RS12360